D-Glutamine and D-glutamate metabolism in an organism or community that the file does not name
Subsystem of Rm1021_BL225C (diCenzo-GC/S_meliloti_pSymA_swapping), a genome-scale metabolic model of an organism or community that the file does not name. It holds 3 reactions and 3 genes.
The model file names no subsystems; reactions are grouped by the subsystem or pathway that their identifiers have in BiGG, VMH, KEGG or MetaCyc, so a group may be only a fragment of its pathway.

reaction | equation | compartment | EC | gene rule | PMID
rxn00193_c0: L-Glutamate racemase | L-Glutamate <-> D-Glutamate | cytoplasm | 5.1.1.3 | smc00483 or (smc00483) | -
rxn02008_c0: UDP-N-acetylmuramoyl-L-alanine:D-glutamate ligase(ADP-forming) | ATP + D-Glutamate + UDP-N-acetylmuramoyl-L-alanine -> H+ + Phosphate + ADP + UDP-N-acetylmuramoyl-L-alanyl-D-glutamate | cytoplasm | 6.3.2.9 | smc01864 or (smc01864) | -
rxn02286_c0: UDP-N-acetylmuramate:L-alanine ligase (ADP-forming) | ATP + L-Alanine + UDP-MurNAc -> H+ + Phosphate + ADP + UDP-N-acetylmuramoyl-L-alanine | cytoplasm | 6.3.2.8 | smc01867 or (smc01867) | -

Genes: smc00483, smc01864, smc01867